Amino acid metabolism: Valine, Leucine and Isoleucine biosynthesis in an organism or community that the file does not name
Subsystem of SRR9222021.asm1 (Gibbons-Lab/2021_microbiome_course_data), a genome-scale metabolic model of an organism or community that the file does not name. It holds 3 reactions and 3 genes.
The model file names no subsystems; reactions are grouped by the subsystem or pathway that their identifiers have in BiGG, VMH, KEGG or MetaCyc, so a group may be only a fragment of its pathway.

1. Acetolactate synthase (step 2) (ACLSb)
   2-(alpha-Hydroxyethyl)thiamine diphosphate + Pyruvate => (S)-2-Acetolactate + Thiamine diphosphate  (cytosol)
   Genes: k141_18_104 or k141_35_33

2. Ketol-acid reductoisomerase (KARI_1)
   (S)-2-Aceto-2-hydroxybutanoate => (R)-3-Hydroxy-3-methyl-2-oxopentanoate  (cytosol)
   Genes: k141_18_107

3. Ketol-acid reductoisomerase, (R)-2,3-Dihydroxy-3-methylpentanoate forming (KARI_23dhmp_1)
   (R)-3-Hydroxy-3-methyl-2-oxopentanoate + H+ + NADPH => (R)-2,3-Dihydroxy-3-methylpentanoate + NADP+  (cytosol)
   Genes: k141_18_107

Genes: k141_18_104, k141_35_33, k141_18_107